Pathway: Fructose and mannose metabolism - Bifidobacterium longum DJO10A
KEGG pathway blj00051
Organism: Bifidobacterium longum DJO10A (Prokaryotes > Bacteria > Actinomycetota > Bifidobacterium)
Derived from the reference map by orthology, which does not show that the pathway is active here.
Class: Metabolism > Carbohydrate metabolism

## Reactions
  D-Fructose => D-Fructose 6-phosphate. ATP + D-Fructose <=> ADP + D-Fructose 6-phosphate (R00760, EC 2.7.1.4). Catalysed by fructokinase: kdgK (BLD_0205).
  D-Fructose 1,6-bisphosphate <=> D-Glyceraldehyde 3-phosphate. D-Fructose 1,6-bisphosphate <=> Glycerone phosphate + D-Glyceraldehyde 3-phosphate (R01068, EC 4.1.2.13). Catalysed by fructose-bisphosphate aldolase, class II: fba (BLD_1348).
  D-Glyceraldehyde 3-phosphate <=> Glycerone phosphate (R01015, EC 5.3.1.1). Catalysed by triosephosphate isomerase (TIM): tpiA (BLD_0433).
  D-Fructose 1-phosphate <=> Glycerone phosphate + D-Glyceraldehyde (R02568, EC 4.1.2.13). Catalysed by fructose-bisphosphate aldolase, class II: fba.
  alpha-D-Glucose <=> D-Fructose (R00878, EC 5.3.1.5). Catalysed by xylose isomerase: xylA (BLD_1871).
